One subsystem of b2276_del (aarthi31/MetQuest-OLD), a genome-scale metabolic model of Escherichia coli str. K-12 substr. MG1655: 4 reactions and 4 genes.
The model file names no subsystems; reactions are grouped by the subsystem or pathway that their identifiers have in BiGG, VMH, KEGG or MetaCyc, so a group may be only a fragment of its pathway.

reaction | equation | compartment | EC | gene rule | PMID
glyoxalate carboligase | 2 Glyoxylate + H -> 2 Hydroxy 3 oxopropanoate + CO2 | cytosol | 4.1.1.47 | gcl [b0507] | -
glycerate kinase | ATP + R Glycerate -> 3 Phospho D glycerate + ADP + H | cytosol | 2.7.1.31 | glxK [b0514] | -
Glycolate dehydrogenase NAD | Glyoxylate + H + Nicotinamide adenine dinucleotide reduced -> Glycolate + NAD+ | cytosol | 1.1.1.26, 1.1.1.29, 1.1.1.79 | ghrB [b3553] or ghrA [b1033] | -
Glycolate dehydrogenase NADP | Glyoxylate + H + Nicotinamide adenine dinucleotide phosphate reduced -> Glycolate + NADP+ | cytosol | 1.1.1.79 | ghrB [b3553] or ghrA [b1033] | -

Genes: gcl, glxK, ghrB, ghrA

Subsystem: Glyoxylate Metabolism